A KEGG organism pathway
Organism: Chlamydia psittaci VS225 (Prokaryotes > Bacteria > Chlamydiota > Chlamydia)
Projected from a reference pathway through KEGG orthologs, so not all of it need apply to this organism.

## Reactions
N-Acetyl-alpha-D-glucosamine 1-phosphate => UDP-N-acetyl-alpha-D-glucosamine. UTP + N-Acetyl-alpha-D-glucosamine 1-phosphate <=> Diphosphate + UDP-N-acetyl-alpha-D-glucosamine (R00416, EC 2.7.7.23). Catalysed by bifunctional UDP-N-acetylglucosamine pyrophosphorylase / glucosamine-1-phosphate N-acetyltransferase: B600_1150.

## Other genes on the map
B600_0401: phosphoglucomutase/phosphomannomutase, alpha/beta/alpha domain III family protein [K01840; EC 5.4.2.8]

Name of this pathway: O-Antigen nucleotide sugar biosynthesis - Chlamydia psittaci VS225
KEGG pathway cpsv00541
Class: Metabolism > Glycan biosynthesis and metabolism
